phosphate acquisition in an organism or community that the file does not name
Subsystem of GCF_000154205.1_ASM15420v1_genomic (zimmmermann-kogadeeva-group/GEMsembler), a genome-scale metabolic model of an organism or community that the file does not name. It holds 5 reactions and 3 genes.

reaction | equation | compartment | EC | gene rule | PMID
rxn00088_c0: NADP+ 2'-phosphohydrolase | H2O + NADP -> Phosphate + NAD | cytosol | 3.1.3.2 | NZ_DS362245.1_130661_132418 or NZ_DS362248.1_393631_394500 | -
rxn00391_c0: Riboflavin-5-phosphate phosphohydrolase (acid optimum) | H2O + FMN -> Phosphate + Riboflavin | cytosol | 3.1.3.2 | NZ_DS362245.1_130661_132418 or NZ_DS362248.1_393631_394500 | -
rxn00743_c0: Glycerone phosphate phosphohydrolase (alkaline optimum) | H2O + Glycerone-phosphate -> Phosphate + Glycerone | cytosol | 3.1.3.2 | NZ_DS362245.1_130661_132418 or NZ_DS362248.1_393631_394500 or NZ_DS362249.1_464255_465730 | -
rxn01539_c0: thiamin monophosphate phosphohydrolase | H2O + Thiamine phosphate -> Phosphate + Thiamin | cytosol | 3.1.3.2 | NZ_DS362245.1_130661_132418 or NZ_DS362248.1_393631_394500 or NZ_DS362249.1_464255_465730 | -
rxn02166_c0: 4-Nitrophenyl phosphate phosphohydrolase | H2O + 4-Nitrophenyl phosphate -> Phosphate + PNP | cytosol | 3.1.3.2 | NZ_DS362245.1_130661_132418 or NZ_DS362248.1_393631_394500 or NZ_DS362249.1_464255_465730 | -

Genes: NZ_DS362245.1_130661_132418, NZ_DS362248.1_393631_394500, NZ_DS362249.1_464255_465730